One subsystem of 29522.32 (emmamglass/ProbioticsAndWomensHealth), a genome-scale metabolic model of Brachyspira aalborgi: 7 reactions and 10 genes.
The model file names no subsystems; reactions are grouped by the subsystem or pathway that their identifiers have in BiGG, VMH, KEGG or MetaCyc, so a group may be only a fragment of its pathway.
Gene identifiers with a prefix, such as tfr:BR63_01910, appear to be sequence matches in KEGG and can belong to other species.

- Propanal + NADH + H+ <-> Optal + NAD in the cytosol. Propane-1,3-diol:NAD+ 1-oxidoreductase (EC 1.1.1.1, 1.1.1.202), encoded by tfr:BR63_01910.
- 2-Hydroxybutyrate + NAD <-> NADH + H+ + 2-Oxobutyrate in the cytosol. 2-Hydroxybutyrate:NAD+ oxidoreductase (EC 1.1.1.27), encoded by brm:Bmur_1505 or rgn:RGna_09990.
- CoA + 2-Oxobutyrate + 2 Oxidizedferredoxin <-> CO2 + H+ + Propionyl-CoA + 2 Reducedferredoxin in the cytosol. 2-oxobutanoate:ferredoxin 2-oxidoreductase (CoA-propanoylating) (EC 1.2.7.1, 1.2.7.2), encoded by bhy:BHWA1_01938 or bpj:B2904_orf428.
- Propionyl-CoA + Phosphate <-> Propionyl phosphate + CoA in the cytosol. PTAALT-RXN (EC 2.3.1.-, 2.3.1.222, 2.3.1.8), encoded by bpo:BP951000_2183.
- Propionate + ATP <-> ADP + Propionyl phosphate in the cytosol. ATP:propanoate phosphotransferase (EC 2.7.2.1, 2.7.2.15), encoded by brm:Bmur_0270.
- 1,2-Propanediol + NAD <-> L-Lactaldehyde + NADH + H+ in the cytosol. Propane-1,2-diol:NAD+ oxidoreductase (EC 1.1.1.77), encoded by bip:Bint_1818.
- Acetate + Acetoacetyl-CoA <-> Acetyl-CoA + Acetoacetate in the cytosol. Acetoacetyl-CoA:acetate CoA-transferase (EC 2.8.3.-, 2.8.3.8), encoded by aft:BBF96_12045 or cazo:G3A45_10460.

Genes: bpo:BP951000_2183, tfr:BR63_01910, brm:Bmur_1505, rgn:RGna_09990, bip:Bint_1818, bhy:BHWA1_01938, bpj:B2904_orf428, aft:BBF96_12045, cazo:G3A45_10460, brm:Bmur_0270

Subsystem: Propanoate metabolism